Alanine and aspartate metabolism in Escherichia coli DH1
Subsystem of AGORA2 Escherichia coli DH1, a genome-scale metabolic model of Escherichia coli DH1, version 2.01. It holds 12 reactions and 17 genes.

reaction | equation | compartment | EC | gene rule | PMID
ALAR: Alanine Racemase | L-alanine <-> D-alanine | cytosol | 5.1.1.1 | 536056.3.2591.peg or 536056.3.4188.peg | -
ALAALA: D-alanine--D-alanine ligase (EC 6.3.2.4) | 2 D-alanine + ATP -> ADP + D-Alanyl-D-alanine + H+ + phosphate | cytosol | 6.3.2.4 | - | -
DAAD: D-Amino acid dehydrogenase | D-alanine + FAD + H2O -> FADH2 + Ammonium + Pyruvate | cytosol | 1.4.99.1 | ECDH1ME8569_RS06025 or WP_001266908.1 | -
NACASPAH: N-Acetyl-L-Aspartate Amidohydrolase | N-acetyl-L-aspartate(2-) + H2O -> Acetate + L-aspartate | cytosol | 3.5.1.15 | ECDH1ME8569_RS09105 | -
ARGSS: Argininosuccinate Synthase | L-aspartate + ATP + L-citrulline -> AMP + N(omega)-(L-Arginino)succinate + H+ + Diphosphate | cytosol | 6.3.4.5 | 536056.3.558_23.peg | -
ARGSL: Argininosuccinate Lyase | N(omega)-(L-Arginino)succinate <-> L-arginine + Fumarate | cytosol | 4.3.2.1 | 536056.3.2648_25.peg or 536056.3.4279_26.peg | -
ASNS1: Asparagine Synthase (Glutamine-Hydrolysing) | L-aspartate + ATP + L-glutamine + H2O -> AMP + L-asparagine + L-glutamate + H+ + Diphosphate | cytosol | 6.3.5.4 | 536056.3.3130_11.peg | -
ASPNH4L: L Aspartate ammonia ligase ADP forming | L-aspartate + ATP + Ammonium <-> ADP + L-asparagine + H+ + phosphate | cytosol | - | ECDH1ME8569_RS15345 | -
r0127: L-Asparagine Amidohydrolase / Cyanoamino Acid Metabolism / Nitrogen Metabolism Ec:3.5.1.1 Ec:3.5.1.38 | L-asparagine + H2O -> L-aspartate + Ammonium | cytosol | 3.5.1.38 | 536056.3.1983_16.peg or 536056.3.775_15.peg | -
ASNS2: asparagine synthetase | L-aspartate + ATP + Ammonium -> AMP + L-asparagine + H+ + Diphosphate | cytosol | 6.3.1.1 | 536056.3.4493.peg | -
ASPT: L-aspartase | L-aspartate -> Fumarate + Ammonium | cytosol | 4.3.1.1 | WP_000069437.1 or ECDH1ME8569_RS21345 | -
ASPTA: Aspartate Transaminase | 2-Oxoglutarate + L-aspartate <-> L-glutamate + Oxaloacetate | cytosol | 2.6.1.1 | 536056.3.2867.peg or 536056.3.3870.peg | -

Genes: 536056.3.2591.peg, 536056.3.4188.peg, 536056.3.2648_25.peg, 536056.3.4279_26.peg, 536056.3.558_23.peg, 536056.3.3130_11.peg, 536056.3.4493.peg, ECDH1ME8569_RS15345, WP_000069437.1, ECDH1ME8569_RS21345, 536056.3.2867.peg, 536056.3.3870.peg, ECDH1ME8569_RS06025, WP_001266908.1, ECDH1ME8569_RS09105, 536056.3.1983_16.peg, 536056.3.775_15.peg